adenine and adenosine salvage V in an organism or community that the file does not name
Subsystem of gapseq_com (YunliEricHsieh/IMIC), a genome-scale metabolic model of an organism or community that the file does not name. It holds 21 reactions and 31 genes.
The model file names no subsystems; reactions are grouped by the subsystem or pathway that their identifiers have in BiGG, VMH, KEGG or MetaCyc, so a group may be only a fragment of its pathway.

1. Adenosine aminohydrolase (MNXR190575_c8)
   H+-c0 + Adenosine-c0 + H2O-c0 => Inosine-c0 + NH3-c0  (c 8)

2. inosine:phosphate alpha-D-ribosyltransferase (MNXR132656_c8)
   Inosine-c0 + Phosphate-c0 => Ribose 1-phosphate-c0 + HYXN-c0  (c 8)
   Genes: HLX50_10080 or HLX50_22065

3. Adenosine:phosphate alpha-D-ribosyltransferase (MNXR133777_c8_r)
   Ribose 1-phosphate-c0 + Adenine-c0 => Adenosine-c0 + Phosphate-c0  (c 8)

4. Adenosine:phosphate alpha-D-ribosyltransferase (MNXR133777_c8)
   Adenosine-c0 + Phosphate-c0 => Ribose 1-phosphate-c0 + Adenine-c0  (c 8)
   Genes: HLX50_06855

5. inosine:phosphate alpha-D-ribosyltransferase (MNXR132656_c8_r)
   Ribose 1-phosphate-c0 + HYXN-c0 => Inosine-c0 + Phosphate-c0  (c 8)
   Genes: HLX50_07895 or HLX50_21180

6. Deoxyguanosine:orthophosphate ribosyltransferase (MNXR146176_c8)
   Deoxyguanosine-c0 + Phosphate-c0 => deoxyribose-1-phosphate-c0 + Guanine-c0  (c 8)
   Genes: HLX50_05330 or HLX50_21410

7. Deoxyguanosine:orthophosphate ribosyltransferase (MNXR146176_c8_r)
   deoxyribose-1-phosphate-c0 + Guanine-c0 => Deoxyguanosine-c0 + Phosphate-c0  (c 8)
   Genes: HLX50_04210 and HLX50_04215

8. guanosine:phosphate alpha-D-ribosyltransferase (MNXR146175_c8)
   Guanosine-c0 + Phosphate-c0 => Ribose 1-phosphate-c0 + Guanine-c0  (c 8)
   Genes: HLX50_04210 and HLX50_04215

9. guanosine:phosphate alpha-D-ribosyltransferase (MNXR146175_c8_r)
   Ribose 1-phosphate-c0 + Guanine-c0 => Guanosine-c0 + Phosphate-c0  (c 8)
   Genes: HLX50_21665

10. N-Ribosylnicotinamide:orthophosphate ribosyltransferase (MNXR188678_c8)
   N-Ribosylnicotinamide-c0 + Phosphate-c0 => H+-c0 + Ribose 1-phosphate-c0 + Nicotinamide-c0  (c 8)
   Genes: HLX50_21665

11. purine-nucleoside:phosphate ribosyltransferase (MNXR189834_c8_r)
   Purine-c0 + Ribose 1-phosphate-c0 => Nebularine-c0 + Phosphate-c0  (c 8)
   Genes: HLX50_09540 or HLX50_09810

12. purine-nucleoside:phosphate ribosyltransferase (MNXR189834_c8)
   Nebularine-c0 + Phosphate-c0 => Purine-c0 + Ribose 1-phosphate-c0  (c 8)
   Genes: HLX50_05355 or HLX50_09775 or HLX50_10420 or HLX50_18945 or HLX50_19225

13. Nicotinate D-ribonucleoside:orthophosphate ribosyltransferase (MNXR188521_c8)
   Nicotinate D-ribonucleoside-c0 + Phosphate-c0 => H+-c0 + Ribose 1-phosphate-c0 + Niacin-c0  (c 8)
   Genes: HLX50_11265

14. Deoxyadenosine aminohydrolase (MNXR97076_c8)
   H+-c0 + Deoxyadenosine-c0 + H2O-c0 => NH3-c0 + Deoxyinosine-c0  (c 8)
   Genes: HLX50_04630

15. Deoxyinosine:orthophosphate ribosyltransferase (MNXR146182_c8)
   Phosphate-c0 + Deoxyinosine-c0 => deoxyribose-1-phosphate-c0 + HYXN-c0  (c 8)
   Genes: HLX50_05355 or HLX50_09775 or HLX50_10420 or HLX50_18945 or HLX50_19225

16. deoxyuridine:orthophosphate 2-deoxy-D-ribosyltransferase (MNXR153408_c8_r)
   deoxyribose-1-phosphate-c0 + Uracil-c0 => Deoxyuridine-c0 + Phosphate-c0  (c 8)
   Genes: HLX50_24185

17. deoxyuridine:orthophosphate 2-deoxy-D-ribosyltransferase (MNXR153408_c8)
   Deoxyuridine-c0 + Phosphate-c0 => deoxyribose-1-phosphate-c0 + Uracil-c0  (c 8)
   Genes: HLX50_05355 or HLX50_09775 or HLX50_10420 or HLX50_18945 or HLX50_19225

18. Deoxyadenosine:orthophosphate ribosyltransferase (MNXR146171_c8_r)
   deoxyribose-1-phosphate-c0 + Adenine-c0 => Deoxyadenosine-c0 + Phosphate-c0  (c 8)
   Genes: HLX50_00920

19. Deoxyadenosine:orthophosphate ribosyltransferase (MNXR146171_c8)
   Deoxyadenosine-c0 + Phosphate-c0 => deoxyribose-1-phosphate-c0 + Adenine-c0  (c 8)
   Genes: HLX50_22365

20. Deoxyinosine:orthophosphate ribosyltransferase (MNXR146182_c8_r)
   deoxyribose-1-phosphate-c0 + HYXN-c0 => Phosphate-c0 + Deoxyinosine-c0  (c 8)
   Genes: HLX50_02140

21. Xanthosine:orthophosphate ribosyltransferase (MNXR188726_c8)
   Xanthosine-c0 + Phosphate-c0 => Ribose 1-phosphate-c0 + XAN-c0  (c 8)
   Genes: HLX50_07105 or HLX50_07185 or HLX50_07970 or HLX50_16125 or HLX50_19530 or HLX50_20155 or HLX50_22685 or HLX50_23205